# Chloroalkane and chloroalkene degradation - Lactococcus lactis subsp. cremoris NZ9000
KEGG pathway lln00625
Organism: Lactococcus lactis subsp. cremoris NZ9000 (Prokaryotes > Bacteria > Bacilli > Lactococcus)
Derived from the reference map by orthology, which does not show that the pathway is active here.
Class: Metabolism > Xenobiotics biodegradation and metabolism

Reactions:
- Chloroacetic acid => Glycolate. Chloroacetic acid + H2O <=> Glycolate + Hydrochloric acid (R05287, EC 3.8.1.2). Catalysed by 2-haloacid dehalogenase: LLNZ_01315.
- trans-3-Chloro-2-propene-1-ol => trans-3-Chloroallyl aldehyde. trans-3-Chloro-2-propene-1-ol + NAD+ <=> trans-3-Chloroallyl aldehyde + NADH + H+ (R05233, EC 1.1.1.1). Catalysed by alcohol dehydrogenase: LLNZ_04905; acetaldehyde dehydrogenase / alcohol dehydrogenase: LLNZ_12570; alcohol dehydrogenase, propanol-preferring: LLNZ_10275.
- cis-3-Chloro-2-propene-1-ol => cis-3-Chloroallyl aldehyde. cis-3-Chloro-2-propene-1-ol + NAD+ <=> cis-3-Chloroallyl aldehyde + NADH + H+ (R05234, EC 1.1.1.1). Catalysed by alcohol dehydrogenase: LLNZ_04905; acetaldehyde dehydrogenase / alcohol dehydrogenase: LLNZ_12570; alcohol dehydrogenase, propanol-preferring: LLNZ_10275.
